Vitamin B2 metabolism in Enterococcus faecium E1613
Subsystem of AGORA2 Enterococcus faecium E1613, a genome-scale metabolic model of Enterococcus faecium E1613, version 2.01. It holds 4 reactions and 6 genes.

1. Ferroxidase (FERO), EC 1.16.3.1
   4 Fe2+ + 4 H+ + O2 => 4 Fe3+ + 2 H2O  (cytosol)
   Genes: OII_RS16720 or OII_RS14995 or OII_RS19375

2. GTP diphosphokinase (GTPDPK), EC 2.7.6.5
   ATP + GTP => AMP + Guanosine 3-diphosphate 5-triphosphate + H+  (cytosol)
   Genes: OII_RS18655 or OII_RS18550

3. Riboflavin Kinase (RBFK), EC 2.7.1.26
   ATP + Riboflavin => ADP + FMN + H+  (cytosol)
   Genes: 1138903.3.1163_17_19.peg

4. FMN Adenylyltransferase (FMNAT), EC 2.7.7.2
   ATP + FMN + H+ => FAD + Diphosphate  (cytosol)
   Genes: 1138903.3.1163_17_19.peg

Genes: OII_RS16720, OII_RS14995, OII_RS19375, 1138903.3.1163_17_19.peg, OII_RS18655, OII_RS18550